A KEGG organism pathway
Organism: Borrelia coriaceae (Prokaryotes > Bacteria > Spirochaetota > Borrelia)
Projected from a reference pathway through KEGG orthologs, so not all of it need apply to this organism.
Only part of this genome's gene assignments is listed here.

Reaction sequence 1:
(1) Glycerone phosphate <=> D-Glyceraldehyde 3-phosphate. D-Glyceraldehyde 3-phosphate <=> Glycerone phosphate (R01015, EC 5.3.1.1). Catalysed by triosephosphate isomerase (TIM): bcCo53_000054.
(2) D-Glyceraldehyde 3-phosphate <=> 3-Phospho-D-glyceroyl phosphate. D-Glyceraldehyde 3-phosphate + Orthophosphate + NAD+ <=> 3-Phospho-D-glyceroyl phosphate + NADH + H+ (R01061, EC 1.2.1.12). Catalysed by glyceraldehyde 3-phosphate dehydrogenase (phosphorylating): gap (bcCo53_000056).
(3) 3-Phospho-D-glyceroyl phosphate <=> 3-Phospho-D-glycerate. ATP + 3-Phospho-D-glycerate <=> ADP + 3-Phospho-D-glyceroyl phosphate (R01512, EC 2.7.2.3). Catalysed by phosphoglycerate kinase: bcCo53_000055.
(4) 3-Phospho-D-glycerate <=> 2-Phospho-D-glycerate. 2-Phospho-D-glycerate <=> 3-Phospho-D-glycerate (R01518, EC 5.4.2.11). Catalysed by 2,3-bisphosphoglycerate-dependent phosphoglycerate mutase: gpmA (bcCo53_000658).
(5) 2-Phospho-D-glycerate <=> Phosphoenolpyruvate. 2-Phospho-D-glycerate <=> Phosphoenolpyruvate + H2O (R00658, EC 4.2.1.11). Catalysed by enolase 1/2/3: eno (bcCo53_000332).
(6) Phosphoenolpyruvate <=> Pyruvate. ATP + Pyruvate <=> ADP + Phosphoenolpyruvate (R00200, EC 2.7.1.40). Catalysed by pyruvate kinase: pyk (bcCo53_000343).

Reaction sequence 2 (genes listed for only part of it):
(1) Pantothenate <=> D-4'-Phosphopantothenate. Reaction R03018.
(2) D-4'-Phosphopantothenate <=> (R)-4'-Phosphopantothenoyl-L-cysteine. CTP + D-4'-Phosphopantothenate + L-Cysteine <=> CMP + Diphosphate + (R)-4'-Phosphopantothenoyl-L-cysteine (R04231, EC 6.3.2.5). Catalysed by phosphopantothenoylcysteine decarboxylase / phosphopantothenate---cysteine ligase: coaBC (bcCo53_000820).
(3) (R)-4'-Phosphopantothenoyl-L-cysteine <=> Pantetheine 4'-phosphate. (R)-4'-Phosphopantothenoyl-L-cysteine <=> Pantetheine 4'-phosphate + CO2 (R03269, EC 4.1.1.36). Catalysed by phosphopantothenoylcysteine decarboxylase / phosphopantothenate---cysteine ligase: coaBC.
(4) Pantetheine 4'-phosphate <=> Dephospho-CoA. ATP + Pantetheine 4'-phosphate <=> Diphosphate + Dephospho-CoA (R03035, EC 2.7.7.3). Catalysed by pantetheine-phosphate adenylyltransferase: coaD (bcCo53_000703).
(5) Dephospho-CoA <=> CoA. Reaction R00130.

Reaction sequence 3 (genes listed for only part of it):
(1) IMP <=> N6-(1,2-Dicarboxyethyl)-AMP. GTP + IMP + L-Aspartate <=> GDP + Orthophosphate + N6-(1,2-Dicarboxyethyl)-AMP (R01135, EC 6.3.4.4). Catalysed by adenylosuccinate synthase: bcCo53_000414.
(2) N6-(1,2-Dicarboxyethyl)-AMP <=> AMP. N6-(1,2-Dicarboxyethyl)-AMP <=> Fumarate + AMP (R01083, EC 4.3.2.2). Catalysed by adenylosuccinate lyase: bcCo53_000415.
(3) AMP => ADP. Reaction R00127 or R00333.
(4) ADP <=> ATP. Reaction R00331.

Reaction sequence 4:
(1) Acetyl-CoA <=> Acetyl phosphate. Acetyl-CoA + Orthophosphate <=> CoA + Acetyl phosphate (R00230, EC 2.3.1.8). Catalysed by phosphate acetyltransferase: pta (bcCo53_000585).
(2) Acetyl phosphate <=> Acetate. ATP + Acetate <=> ADP + Acetyl phosphate (R00315, EC 2.7.2.1). Catalysed by acetate kinase: bcCo53_000622.

Reaction sequence 5 (genes listed for only part of it):
(1) alpha-D-Glucose <=> alpha-D-Glucose 6-phosphate. Reaction R01786 or R02189 or R09085.
(2) alpha-D-Glucose 6-phosphate <=> D-Fructose 6-phosphate (R13199, EC 5.3.1.9). Catalysed by glucose-6-phosphate isomerase: bcCo53_000733.
(3) D-Fructose 6-phosphate <=> D-Fructose 1,6-bisphosphate. ATP + D-Fructose 6-phosphate <=> ADP + D-Fructose 1,6-bisphosphate (R00756, EC 2.7.1.11). Catalysed by 6-phosphofructokinase 1: bcCo53_000730.
(4) D-Fructose 1,6-bisphosphate <=> Glycerone phosphate + D-Glyceraldehyde 3-phosphate (R01068, EC 4.1.2.13). Catalysed by fructose-bisphosphate aldolase, class II: fbaA (bcCo53_000439).
(5) Glycerone phosphate <=> D-Glyceraldehyde 3-phosphate. Reaction R01015 (bcCo53_000054), as in step 1 of reaction sequence 1.
(6) D-Glyceraldehyde 3-phosphate <=> 3-Phospho-D-glyceroyl phosphate. Reaction R01061 (gap), as in step 2 of reaction sequence 1.
(7) 3-Phospho-D-glyceroyl phosphate <=> 3-Phospho-D-glycerate. Reaction R01512 (bcCo53_000055), as in step 3 of reaction sequence 1.
(8) 3-Phospho-D-glycerate <=> 2-Phospho-D-glycerate. Reaction R01518 (gpmA), as in step 4 of reaction sequence 1.
(9) 2-Phospho-D-glycerate <=> Phosphoenolpyruvate. Reaction R00658 (eno), as in step 5 of reaction sequence 1.
(10) Phosphoenolpyruvate <=> Pyruvate. Reaction R00200 (pyk), as in step 6 of reaction sequence 1.

Reaction sequence 6 (genes listed for only part of it):
(1) Acetyl-CoA <=> Acetoacetyl-CoA. 2 Acetyl-CoA <=> CoA + Acetoacetyl-CoA (R00238, EC 2.3.1.9). Catalysed by acetyl-CoA C-acetyltransferase: bcCo53_000107.
(2) Acetoacetyl-CoA + Acetyl-CoA <=> (S)-3-Hydroxy-3-methylglutaryl-CoA. Reaction R01978.
(3) (S)-3-Hydroxy-3-methylglutaryl-CoA <=> (R)-Mevalonate. Reaction R02082.
(4) (R)-Mevalonate <=> (R)-5-Phosphomevalonate. ATP + (R)-Mevalonate <=> ADP + (R)-5-Phosphomevalonate (R02245, EC 2.7.1.36). Catalysed by mevalonate kinase: mvk (bcCo53_000688).
(5) (R)-5-Phosphomevalonate <=> (R)-5-Diphosphomevalonate. ATP + (R)-5-Phosphomevalonate <=> ADP + (R)-5-Diphosphomevalonate (R03245, EC 2.7.4.2). Catalysed by phosphomevalonate kinase: bcCo53_000687.
(6) (R)-5-Diphosphomevalonate <=> Isopentenyl diphosphate. ATP + (R)-5-Diphosphomevalonate <=> ADP + Orthophosphate + Isopentenyl diphosphate + CO2 (R01121, EC 4.1.1.33). Catalysed by diphosphomevalonate decarboxylase: mvaD (bcCo53_000686).
(7) Isopentenyl diphosphate <=> Dimethylallyl diphosphate (R01123, EC 5.3.3.2). Catalysed by isopentenyl-diphosphate Delta-isomerase: fni (bcCo53_000684).

Reaction sequence 7 (genes listed for only part of it):
(1) ADP <=> dADP. dADP + Thioredoxin disulfide + H2O <=> Thioredoxin + ADP (R02017, EC 1.17.4.1). Catalysed by ribonucleoside-diphosphate reductase alpha chain: nrdE (bcCo53_001166); ribonucleoside-diphosphate reductase beta chain: nrdF (bcCo53_001165).
(2) dADP <=> dATP. Reaction R01137.
(3) New starting compound: GDP <=> dGDP. dGDP + Thioredoxin disulfide + H2O <=> GDP + Thioredoxin (R02019, EC 1.17.4.1). Catalysed by ribonucleoside-diphosphate reductase alpha chain: nrdE; ribonucleoside-diphosphate reductase beta chain: nrdF.
(4) dGDP <=> dGTP. Reaction R01857.
(5) New starting compound: CDP <=> dCDP. dCDP + Thioredoxin disulfide + H2O <=> Thioredoxin + CDP (R02024, EC 1.17.4.1). Catalysed by ribonucleoside-diphosphate reductase alpha chain: nrdE; ribonucleoside-diphosphate reductase beta chain: nrdF.
(6) dCDP <=> dCTP. Reaction R02326.
(7) New starting compound: UDP <=> dUDP. dUDP + Thioredoxin disulfide + H2O <=> Thioredoxin + UDP (R02018, EC 1.17.4.1). Catalysed by ribonucleoside-diphosphate reductase alpha chain: nrdE; ribonucleoside-diphosphate reductase beta chain: nrdF.
(8) dUDP <=> dUTP. Reaction R02331.

Reaction sequence 8 (genes listed for only part of it):
(1) IMP <=> Xanthosine 5'-phosphate. IMP + NAD+ + H2O <=> Xanthosine 5'-phosphate + NADH + H+ (R01130, EC 1.1.1.205). Catalysed by IMP dehydrogenase: guaB (bcCo53_001567).
(2) Xanthosine 5'-phosphate <=> GMP. ATP + Xanthosine 5'-phosphate + Ammonia <=> AMP + Diphosphate + GMP (R01230, EC 6.3.5.2). Catalysed by GMP synthase (glutamine-hydrolysing): guaA (bcCo53_001568). Alternatively: ATP + Xanthosine 5'-phosphate + L-Glutamine + H2O <=> AMP + Diphosphate + GMP + L-Glutamate (R01231, EC 6.3.5.2). Catalysed by GMP synthase (glutamine-hydrolysing): guaA.
(3) GMP <=> GDP. Reaction R00332.
(4) GDP <=> GTP. Reaction R00330.

Reaction sequence 9 (genes listed for only part of it):
(1) beta-D-Glucose 6-phosphate <=> D-Glucono-1,5-lactone 6-phosphate. Reaction R02736 or R10907.
(2) D-Glucono-1,5-lactone 6-phosphate <=> 6-Phospho-D-gluconate. Reaction R02035.
(3) 6-Phospho-D-gluconate <=> D-Ribulose 5-phosphate. 6-Phospho-D-gluconate + NADP+ <=> D-Ribulose 5-phosphate + CO2 + NADPH + H+ (R01528, EC 1.1.1.44). Catalysed by 6-phosphogluconate dehydrogenase: gnd (bcCo53_000560). Alternatively: 6-Phospho-D-gluconate + NAD+ <=> D-Ribulose 5-phosphate + CO2 + NADH + H+ (R10221, EC 1.1.1.343). Catalysed by 6-phosphogluconate dehydrogenase: gnd.

Reaction sequence 10 (genes listed for only part of it):
(1) alpha-D-Glucose <=> alpha-D-Glucose 6-phosphate. Reaction R01786 or R02189.
(2) alpha-D-Glucose 6-phosphate <=> D-Glucose 1-phosphate. D-Glucose 1-phosphate <=> alpha-D-Glucose 6-phosphate (R00959, EC 5.4.2.2). Catalysed by phosphoglucomutase: bcCo53_001116.
(3) D-Glucose 1-phosphate <=> UDP-glucose. UTP + D-Glucose 1-phosphate <=> Diphosphate + UDP-glucose (R00289, EC 2.7.7.9). Catalysed by UTP--glucose-1-phosphate uridylyltransferase: bcCo53_000201.

Further reactions:
- 3-Oxohexanoyl-CoA <=> Butanoyl-CoA + Acetyl-CoA. Acetyl-CoA + Butanoyl-CoA <=> CoA + 3-Oxohexanoyl-CoA (R01177, EC 2.3.1.9). Catalysed by acetyl-CoA C-acetyltransferase: bcCo53_000107.
- D-Erythrose 4-phosphate + Glycerone phosphate <=> Sedoheptulose 1,7-bisphosphate. Sedoheptulose 1,7-bisphosphate <=> Glycerone phosphate + D-Erythrose 4-phosphate (R01829, EC 4.1.2.13). Catalysed by fructose-bisphosphate aldolase, class II: fbaA.
- D-Ribose 5-phosphate <=> D-Ribulose 5-phosphate (R01056, EC 5.3.1.6). Catalysed by ribose 5-phosphate isomerase A: rpiA (bcCo53_000657).
- L-Methionine <=> S-Adenosyl-L-methionine. Orthophosphate + Diphosphate + S-Adenosyl-L-methionine <=> ATP + L-Methionine + H2O (R00177, EC 2.5.1.6). Catalysed by S-adenosylmethionine synthetase: metK (bcCo53_000367).
- 5'-Methylthioadenosine <=> 5-Methylthio-D-ribose. 5'-Methylthioadenosine + H2O <=> Adenine + 5-Methylthio-D-ribose (R01401, EC 3.2.2.9). Catalysed by adenosylhomocysteine nucleosidase: bcCo53_000366, bcCo53_001569.
- 5'-Methylthioadenosine <=> S-Methyl-5-thio-D-ribose 1-phosphate. 5'-Methylthioadenosine + Orthophosphate <=> Adenine + S-Methyl-5-thio-D-ribose 1-phosphate (R01402, EC 2.4.2.28). Catalysed by purine-nucleoside/S-methyl-5'-thioadenosine phosphorylase / adenosine deaminase: pgeF (bcCo53_000468).
- 1-(5'-Phosphoribosyl)-5-amino-4-(N-succinocarboxamide)-imidazole <=> 1-(5'-Phosphoribosyl)-5-amino-4-imidazolecarboxamide. 1-(5'-Phosphoribosyl)-5-amino-4-(N-succinocarboxamide)-imidazole <=> Fumarate + 1-(5'-Phosphoribosyl)-5-amino-4-imidazolecarboxamide (R04559, EC 4.3.2.2). Catalysed by adenylosuccinate lyase: bcCo53_000415.
- Glycine <=> L-Serine. 5,10-Methylenetetrahydrofolate + Glycine + H2O <=> Tetrahydrofolate + L-Serine (R00945, EC 2.1.2.1). Catalysed by glycine hydroxymethyltransferase: bcCo53_000597.
- alpha-D-Glucose 6-phosphate <=> beta-D-Glucose 6-phosphate (R02739, EC 5.3.1.9). Catalysed by glucose-6-phosphate isomerase: bcCo53_000733.
- 2-Phosphoglycolate <=> Glycolate. 2-Phosphoglycolate + H2O <=> Glycolate + Orthophosphate (R01334, EC 3.1.3.18). Catalysed by phosphoglycolate phosphatase: bcCo53_000676.
- Guanosine <=> alpha-D-Ribose 1-phosphate. Guanosine + Orthophosphate <=> Guanine + alpha-D-Ribose 1-phosphate (R02147, EC 2.4.2.1). Catalysed by purine-nucleoside/S-methyl-5'-thioadenosine phosphorylase / adenosine deaminase: pgeF.
- Nicotinate D-ribonucleotide <=> Deamino-NAD+. ATP + Nicotinate D-ribonucleotide <=> Diphosphate + Deamino-NAD+ (R03005, EC 2.7.7.18). Catalysed by nicotinate-nucleotide adenylyltransferase: nadD (bcCo53_000787).
- Deamino-NAD+ <=> NAD+. ATP + Deamino-NAD+ + L-Glutamine + H2O <=> AMP + Diphosphate + NAD+ + L-Glutamate (R00257, EC 6.3.5.1). Catalysed by NAD+ synthase (glutamine-hydrolysing): nadE (bcCo53_000519).
- D-Fructose 6-phosphate <=> D-Mannose 6-phosphate. D-Mannose 6-phosphate <=> D-Fructose 6-phosphate (R00772, EC 5.3.1.8). Catalysed by mannose-6-phosphate isomerase: manA (bcCo53_000397).
- Anthraniloyl-CoA <=> 2-Methylquinolin-4-ol. Anthraniloyl-CoA + 2 Malonyl-CoA <=> 2-Methylquinolin-4-ol + 3 CO2 + 3 CoA (R12049, EC 2.3.1.-). Catalysed by acyl carrier protein: acpP (bcCo53_000705).
- Adenosine <=> Inosine. Adenosine + H2O <=> Inosine + Ammonia (R01560, EC 3.5.4.4). Catalysed by purine-nucleoside/S-methyl-5'-thioadenosine phosphorylase / adenosine deaminase: pgeF.
- Inosine <=> Hypoxanthine. Inosine + Orthophosphate <=> Hypoxanthine + alpha-D-Ribose 1-phosphate (R01863, EC 2.4.2.1). Catalysed by purine-nucleoside/S-methyl-5'-thioadenosine phosphorylase / adenosine deaminase: pgeF.
- Thiamin monophosphate <=> Thiamine. Thiamin monophosphate + H2O <=> Thiamine + Orthophosphate (R02135, EC 3.1.3.100). Catalysed by ribosome biogenesis GTPase / thiamine phosphate phosphatase: rsgA (bcCo53_000097).
- S-Adenosyl-L-homocysteine <=> S-Ribosyl-L-homocysteine. S-Adenosyl-L-homocysteine + H2O <=> S-Ribosyl-L-homocysteine + Adenine (R00194, EC 3.2.2.9). Catalysed by adenosylhomocysteine nucleosidase: bcCo53_000366, bcCo53_001569.
- dTMP <=> dTDP. ATP + dTMP <=> ADP + dTDP (R02094, EC 2.7.4.9). Catalysed by dTMP kinase: tmk (bcCo53_000800).
- UDP-N-acetyl-alpha-D-glucosamine <=> UDP-N-acetyl-3-(1-carboxyvinyl)-D-glucosamine. Phosphoenolpyruvate + UDP-N-acetyl-alpha-D-glucosamine <=> UDP-N-acetyl-3-(1-carboxyvinyl)-D-glucosamine + Orthophosphate (R00660, EC 2.5.1.7). Catalysed by UDP-N-acetylglucosamine 1-carboxyvinyltransferase: murA (bcCo53_000472).
- Carbamoyl phosphate <=> L-Citrulline. Carbamoyl phosphate + L-Ornithine <=> Orthophosphate + L-Citrulline (R01398, EC 2.1.3.3). Catalysed by ornithine carbamoyltransferase: argF (bcCo53_000851).
- UTP <=> CTP. ATP + UTP + Ammonia <=> ADP + Orthophosphate + CTP (R00571, EC 6.3.4.2). Catalysed by CTP synthase: pyrG (bcCo53_000574).
- UTP <=> CTP. ATP + UTP + L-Glutamine + H2O <=> ADP + Orthophosphate + CTP + L-Glutamate (R00573, EC 6.3.4.2). Catalysed by CTP synthase: pyrG.
- 1-Acyl-sn-glycerol 3-phosphate <=> Phosphatidate. Phosphatidate + CoA <=> 1-Acyl-sn-glycerol 3-phosphate + Acyl-CoA (R02241, EC 2.3.1.51). Catalysed by 1-acyl-sn-glycerol-3-phosphate acyltransferase: bcCo53_000037.
- Starch <=> D-Glucose 1-phosphate. Starch + Orthophosphate <=> Amylose + D-Glucose 1-phosphate (R02111, EC 2.4.1.1). Catalysed by 4-alpha-glucanotransferase: malQ (bcCo53_000159).
- D-Glucose 1-phosphate <=> D-Glucose 6-phosphate (R08639, EC 5.4.2.2). Catalysed by phosphoglucomutase: bcCo53_001116.
- UDP-glucuronate <=> UDP-D-galacturonate (R01385, EC 5.1.3.6). Catalysed by UDP-glucuronate 4-epimerase: bcCo53_000438.
- Hexadecanoic acid <=> Palmitoyl-CoA. ATP + Hexadecanoic acid + CoA <=> AMP + Palmitoyl-CoA + Diphosphate (R01280, EC 6.2.1.3). Catalysed by long-chain-fatty-acid---CoA ligase: bcCo53_000135, bcCo53_000589.
- D-Ribose 5-phosphate <=> 5-Phospho-alpha-D-ribose 1-diphosphate. ATP + D-Ribose 5-phosphate <=> AMP + 5-Phospho-alpha-D-ribose 1-diphosphate (R01049, EC 2.7.6.1). Catalysed by ribose-phosphate pyrophosphokinase: bcCo53_000543.
- Propanoyl-CoA <=> Propanoyl phosphate. Propanoyl-CoA + Orthophosphate <=> Propanoyl phosphate + CoA (R00921, EC 2.3.1.8). Catalysed by phosphate acetyltransferase: pta.
- L-Glutamate <=> D-Glutamate (R00260, EC 5.1.1.3). Catalysed by glutamate racemase: murI (bcCo53_000098).
- Ammonia <=> Carbamoyl phosphate. ATP + Ammonia + HCO3- <=> ADP + Carbamoyl phosphate + H2O (R00150, EC 2.7.2.2). Catalysed by carbamate kinase: arcC (bcCo53_000853).
- alpha-D-Ribose 1,2-cyclic phosphate 5-phosphate <=> D-Ribose 1,5-bisphosphate. alpha-D-Ribose 1,2-cyclic phosphate 5-phosphate + H2O <=> D-Ribose 1,5-bisphosphate (R10205, EC 3.1.4.55). Catalysed by phosphoribosyl 1,2-cyclic phosphate phosphodiesterase: bcCo53_000527.
- Acetyl phosphate <=> Acetate. Acetyl phosphate + H2O <=> Acetate + Orthophosphate (R00317, EC 3.6.1.7). Catalysed by acylphosphatase: bcCo53_001580.
- Pyruvate <=> (S)-Lactate. (S)-Lactate + NAD+ <=> Pyruvate + NADH + H+ (R00703, EC 1.1.1.27). Catalysed by L-lactate dehydrogenase: bcCo53_000085.
- D-Alanine <=> D-Alanyl-D-alanine. ATP + 2 D-Alanine <=> ADP + Orthophosphate + D-Alanyl-D-alanine (R01150, EC 6.3.2.4). Catalysed by D-alanine-D-alanine ligase: bcCo53_000192.
- Phosphoenolpyruvate <=> Pyruvate. Nucleoside triphosphate + Pyruvate <=> NDP + Phosphoenolpyruvate (R02320, EC 2.7.1.40). Catalysed by pyruvate kinase: pyk.
- D-Fructose 6-phosphate <=> D-Fructose 1,6-bisphosphate. Diphosphate + D-Fructose 6-phosphate <=> Orthophosphate + D-Fructose 1,6-bisphosphate (R00764, EC 2.7.1.90). Catalysed by diphosphate-dependent phosphofructokinase: bcCo53_000021.
- GTP <=> Guanosine 3'-diphosphate 5'-triphosphate. ATP + GTP <=> AMP + Guanosine 3'-diphosphate 5'-triphosphate (R00429, EC 2.7.6.5). Catalysed by GTP diphosphokinase / guanosine-3',5'-bis(diphosphate) 3'-diphosphatase: bcCo53_000190.
- Guanosine 3',5'-bis(diphosphate) <=> GDP. Guanosine 3',5'-bis(diphosphate) + H2O <=> GDP + Diphosphate (R00336, EC 3.1.7.2). Catalysed by GTP diphosphokinase / guanosine-3',5'-bis(diphosphate) 3'-diphosphatase: bcCo53_000190.
- GDP <=> GTP. GTP + Pyruvate <=> GDP + Phosphoenolpyruvate (R00430, EC 2.7.1.40). Catalysed by pyruvate kinase: pyk.
- GTP <=> 3',5'-Cyclic GMP. GTP <=> 3',5'-Cyclic GMP + Diphosphate (R00434, EC 4.6.1.1). Catalysed by adenylate cyclase, class 2: cyaB (bcCo53_000726).
- Guanine <=> GMP. GMP + Diphosphate <=> Guanine + 5-Phospho-alpha-D-ribose 1-diphosphate (R01229, EC 2.4.2.8). Catalysed by hypoxanthine phosphoribosyltransferase: hpt (bcCo53_000413).
- Xanthine <=> Xanthosine 5'-phosphate. Xanthosine 5'-phosphate + Diphosphate <=> Xanthine + 5-Phospho-alpha-D-ribose 1-diphosphate (R02142, EC 2.4.2.8). Catalysed by hypoxanthine phosphoribosyltransferase: hpt.
- dGTP <=> dGMP. dGTP + H2O <=> dGMP + Diphosphate (R01855, EC 3.6.1.-). Catalysed by XTP/dITP diphosphohydrolase: rdgB (bcCo53_000244).
- Tetrahydrofolate <=> 10-Formyltetrahydrofolate. L-Methionyl-tRNA + 10-Formyltetrahydrofolate <=> Tetrahydrofolate + N-Formylmethionyl-tRNA (R03940, EC 2.1.2.9). Catalysed by methionyl-tRNA formyltransferase: fmt (bcCo53_000063).
- Adenosine <=> Adenine. Adenosine + Orthophosphate <=> Adenine + alpha-D-Ribose 1-phosphate (R01561, EC 2.4.2.1). Catalysed by purine-nucleoside/S-methyl-5'-thioadenosine phosphorylase / adenosine deaminase: pgeF.
- ATP <=> 3',5'-Cyclic AMP. ATP <=> 3',5'-Cyclic AMP + Diphosphate (R00089, EC 4.6.1.1). Catalysed by adenylate cyclase, class 2: cyaB.
- dATP <=> dADP. dATP + Pyruvate <=> dADP + Phosphoenolpyruvate (R01138, EC 2.7.1.40). Catalysed by pyruvate kinase: pyk.
- IMP <=> Hypoxanthine. IMP + Diphosphate <=> Hypoxanthine + 5-Phospho-alpha-D-ribose 1-diphosphate (R01132, EC 2.4.2.8). Catalysed by hypoxanthine phosphoribosyltransferase: hpt.
- Dimethylallyl diphosphate <=> tRNA containing 6-isopentenyladenosine. Dimethylallyl diphosphate + tRNA adenine <=> Diphosphate + tRNA containing 6-isopentenyladenosine (R01122, EC 2.5.1.75). Catalysed by tRNA dimethylallyltransferase: miaA (bcCo53_000829).
- D-Fructose 1-phosphate <=> Glycerone phosphate. D-Fructose 1-phosphate <=> Glycerone phosphate + D-Glyceraldehyde (R02568, EC 4.1.2.13). Catalysed by fructose-bisphosphate aldolase, class II: fbaA.
- D-Fructose 1-phosphate <=> D-Fructose 1,6-bisphosphate. ATP + D-Fructose 1-phosphate <=> ADP + D-Fructose 1,6-bisphosphate (R13203, EC 2.7.1.56). Catalysed by 1-phosphofructokinase: pfkB (bcCo53_000631).
- D-Fructose <=> D-Fructose 1-phosphate. Protein N(pi)-phospho-L-histidine + D-Fructose <=> Protein histidine + D-Fructose 1-phosphate (R03232, EC 2.7.1.202). Catalysed by fructose PTS system EIIBC or EIIC component: bcCo53_000630.
- alpha-D-Glucose 6-phosphate <=> alpha-D-Glucose. Protein N(pi)-phospho-L-histidine + D-Glucose <=> Protein histidine + alpha-D-Glucose 6-phosphate (R02738, EC 2.7.1.199). Catalysed by sugar PTS system EIIA component: crr (bcCo53_000558); maltose/glucose PTS system EIICB component: bcCo53_000114, bcCo53_000645, bcCo53_001578, bcCo53_001579.
- Cytidine <=> Uridine. Cytidine + H2O <=> Uridine + Ammonia (R01878, EC 3.5.4.5). Catalysed by cytidine deaminase: cdd (bcCo53_000617).
- CMP <=> Cytidine. ATP + Cytidine <=> ADP + CMP (R00513, EC 2.7.1.48). Catalysed by uridine kinase: udk (bcCo53_000016).
- CMP <=> Cytidine. UTP + Cytidine <=> UDP + CMP (R00516). Catalysed by uridine kinase: udk.
- CMP <=> Cytidine. GTP + Cytidine <=> GDP + CMP (R00517, EC 2.7.1.48). Catalysed by uridine kinase: udk.
- CMP <=> Cytidine. dATP + Cytidine <=> dADP + CMP (R01548). Catalysed by uridine kinase: udk.
- CMP <=> Cytidine. dGTP + Cytidine <=> dGDP + CMP (R02091). Catalysed by uridine kinase: udk.
- CMP <=> Cytidine. dCTP + Cytidine <=> dCDP + CMP (R02371). Catalysed by uridine kinase: udk.
- CMP <=> Cytidine. dUTP + Cytidine <=> dUDP + CMP (R02372). Catalysed by uridine kinase: udk.
- dUDP <=> dUMP. ATP + dUMP <=> ADP + dUDP (R02098, EC 2.7.4.9). Catalysed by dTMP kinase: tmk.
- L-Serine <=> 5,10-Methylenetetrahydromethanopterin. L-Serine + 5,6,7,8-Tetrahydromethanopterin <=> 5,10-Methylenetetrahydromethanopterin + Glycine + H2O (R09099, EC 2.1.2.1). Catalysed by glycine hydroxymethyltransferase: bcCo53_000597.
- alpha-D-Ribose 1-phosphate <=> D-Ribose 5-phosphate (R01057, EC 5.4.2.2). Catalysed by phosphoglucomutase: bcCo53_001116.
- UMP <=> Uridine. UTP + Uridine <=> UDP + UMP (R00967). Catalysed by uridine kinase: udk.
- UMP <=> Uridine. GTP + Uridine <=> GDP + UMP (R00968, EC 2.7.1.48). Catalysed by uridine kinase: udk.
- UMP <=> Uridine. ITP + Uridine <=> IDP + UMP (R00970). Catalysed by uridine kinase: udk.
- UMP <=> Uridine. dGTP + Uridine <=> dGDP + UMP (R01880). Catalysed by uridine kinase: udk.
- UMP <=> Uridine. dTTP + Uridine <=> dTDP + UMP (R02097). Catalysed by uridine kinase: udk.
- UMP <=> Uridine. dCTP + Uridine <=> dCDP + UMP (R02327). Catalysed by uridine kinase: udk.
- UMP <=> Uridine. dUTP + Uridine <=> dUDP + UMP (R02332). Catalysed by uridine kinase: udk.
- Thiamin diphosphate <=> Thiamin monophosphate. Thiamin diphosphate + H2O <=> Thiamin monophosphate + Orthophosphate (R00615, EC 3.6.1.-). Catalysed by ribosome biogenesis GTPase / thiamine phosphate phosphatase: rsgA.
- UDP-N-acetylmuramoyl-L-alanyl-gamma-D-glutamyl-meso-2,6-diaminopimelate <=> UDP-N-acetylmuramoyl-L-alanyl-D-glutamyl-6-carboxy-L-lysyl-D-alanyl-D-alanine. ATP + UDP-N-acetylmuramoyl-L-alanyl-gamma-D-glutamyl-meso-2,6-diaminopimelate + D-Alanyl-D-alanine <=> ADP + Orthophosphate + UDP-N-acetylmuramoyl-L-alanyl-D-glutamyl-6-carboxy-L-lysyl-D-alanyl-D-alanine (R04617, EC 6.3.2.10). Catalysed by UDP-N-acetylmuramoyl-tripeptide--D-alanyl-D-alanine ligase: murF (bcCo53_000303).
- UDP-N-acetylmuramoyl-L-alanyl-D-glutamyl-6-carboxy-L-lysyl-D-alanyl-D-alanine <=> Undecaprenyl-diphospho-N-acetylmuramoyl-L-alanyl-D-glutamyl-meso-2,6-diaminopimeloyl-D-alanyl-D-alanine. UDP-N-acetylmuramoyl-L-alanyl-D-glutamyl-6-carboxy-L-lysyl-D-alanyl-D-alanine + di-trans,poly-cis-Undecaprenyl phosphate <=> UMP + Undecaprenyl-diphospho-N-acetylmuramoyl-L-alanyl-D-glutamyl-meso-2,6-diaminopimeloyl-D-alanyl-D-alanine (R05630, EC 2.7.8.13). Catalysed by phospho-N-acetylmuramoyl-pentapeptide-transferase: bcCo53_000302.
- Undecaprenyl-diphospho-N-acetylmuramoyl-L-alanyl-D-glutamyl-meso-2,6-diaminopimeloyl-D-alanyl-D-alanine <=> Undecaprenyl-diphospho-N-acetylmuramoyl-(N-acetylglucosamine)-L-alanyl-D-glutamyl-meso-2,6-diaminopimeloyl-D-alanyl-D-alanine. Undecaprenyl-diphospho-N-acetylmuramoyl-L-alanyl-D-glutamyl-meso-2,6-diaminopimeloyl-D-alanyl-D-alanine + UDP-N-acetyl-alpha-D-glucosamine <=> Undecaprenyl-diphospho-N-acetylmuramoyl-(N-acetylglucosamine)-L-alanyl-D-glutamyl-meso-2,6-diaminopimeloyl-D-alanyl-D-alanine + UDP (R05032, EC 2.4.1.227). Catalysed by UDP-N-acetylglucosamine--N-acetylmuramyl-(pentapeptide) pyrophosphoryl-undecaprenol N-acetylglucosamine transferase: murG (bcCo53_000771).
- Nicotinate D-ribonucleotide <=> Nicotinate. Nicotinate D-ribonucleotide + Diphosphate + ADP + Orthophosphate <=> Nicotinate + 5-Phospho-alpha-D-ribose 1-diphosphate + ATP + H2O + H+ (R01724, EC 6.3.4.21). Catalysed by nicotinate phosphoribosyltransferase: bcCo53_000636.
- Nicotinate <=> Nicotinamide. Nicotinamide + H2O <=> Nicotinate + Ammonia (R01268, EC 3.5.1.19). Catalysed by nicotinamidase/pyrazinamidase: bcCo53_001590.
- NAD+ <=> NADP+. ATP + NAD+ <=> ADP + NADP+ (R00104, EC 2.7.1.23). Catalysed by NAD+ kinase: bcCo53_000310.
- dGDP <=> dGTP. dGTP + Pyruvate <=> dGDP + Phosphoenolpyruvate (R01858, EC 2.7.1.40). Catalysed by pyruvate kinase: pyk.
- L-Alanine <=> D-Alanine (R00401, EC 5.1.1.1). Catalysed by alanine racemase: alr (bcCo53_000153).
- L-Citrulline <=> L-Arginine. L-Arginine + H2O <=> L-Citrulline + Ammonia (R00552, EC 3.5.3.6). Catalysed by arginine deiminase: arcA (bcCo53_000850).
- Thymidine <=> dTMP. ATP + Thymidine <=> ADP + dTMP (R01567, EC 2.7.1.21). Catalysed by thymidine kinase: bcCo53_000798.
- Maltose <=> D-Glucose. Amylose + n D-Glucose <=> n Maltose (R05196, EC 2.4.1.25). Catalysed by 4-alpha-glucanotransferase: malQ.
- Propanoate <=> Propanoyl phosphate. ATP + Propanoate <=> ADP + Propanoyl phosphate (R01353, EC 2.7.2.1). Catalysed by acetate kinase: bcCo53_000622.
- D-Tagatose 6-phosphate <=> D-Tagatose 1,6-bisphosphate. D-Tagatose 6-phosphate + ATP <=> D-Tagatose 1,6-bisphosphate + ADP (R03236, EC 2.7.1.11). Catalysed by 6-phosphofructokinase 1: bcCo53_000730.
- D-Tagatose 6-phosphate <=> D-Tagatose 1,6-bisphosphate. CTP + D-Tagatose 6-phosphate <=> CDP + D-Tagatose 1,6-bisphosphate (R03237, EC 2.7.1.11). Catalysed by 6-phosphofructokinase 1: bcCo53_000730.
- D-Tagatose 6-phosphate <=> D-Tagatose 1,6-bisphosphate. UTP + D-Tagatose 6-phosphate <=> UDP + D-Tagatose 1,6-bisphosphate (R03238, EC 2.7.1.11). Catalysed by 6-phosphofructokinase 1: bcCo53_000730.
- D-Tagatose 6-phosphate <=> D-Tagatose 1,6-bisphosphate. ITP + D-Tagatose 6-phosphate <=> IDP + D-Tagatose 1,6-bisphosphate (R03239, EC 2.7.1.11). Catalysed by 6-phosphofructokinase 1: bcCo53_000730.
- sn-Glycerol 3-phosphate <=> Glycerol. ATP + Glycerol <=> ADP + sn-Glycerol 3-phosphate (R00847, EC 2.7.1.30). Catalysed by glycerol kinase: glpK (bcCo53_000237).
- N-Acetyl-D-glucosamine 6-phosphate <=> D-Glucosamine 6-phosphate. N-Acetyl-D-glucosamine 6-phosphate + H2O <=> D-Glucosamine 6-phosphate + Acetate (R02059, EC 3.5.1.25). Catalysed by N-acetylglucosamine-6-phosphate deacetylase: nagA (bcCo53_000146).
- N-Acetyl-D-glucosamine 6-phosphate <=> N-Acetyl-D-mannosamine 6-phosphate (R02087, EC 5.1.3.9). Catalysed by N-acylglucosamine-6-phosphate 2-epimerase: bcCo53_000644.
- CDP-diacylglycerol <=> Phosphatidylglycerophosphate. CDP-diacylglycerol + sn-Glycerol 3-phosphate <=> CMP + Phosphatidylglycerophosphate (R01801, EC 2.7.8.5). Catalysed by CDP-diacylglycerol---glycerol-3-phosphate 3-phosphatidyltransferase: pgsA (bcCo53_000724).
- D-Glucose 6-phosphate <=> D-Fructose 6-phosphate (R00771, EC 5.3.1.9). Catalysed by glucose-6-phosphate isomerase: bcCo53_000733.
- Cys-Gly <=> Glycine + L-Cysteine. Cys-Gly + H2O <=> L-Cysteine + Glycine (R00899, EC 3.4.13.-). Catalysed by dipeptidase D: pepD (bcCo53_000603).
- R-S-Cysteinylglycine <=> S-Substituted L-cysteine. R-S-Cysteinylglycine + H2O <=> S-Substituted L-cysteine + Glycine (R04951, EC 3.4.13.-). Catalysed by dipeptidase D: pepD.
- Glutathione disulfide <=> Glutathione. Hydrogen peroxide + 2 Glutathione <=> Glutathione disulfide + 2 H2O (R00274, EC 1.11.1.9). Catalysed by glutathione peroxidase: bcCo53_000518.
- ITP <=> IMP. ITP + H2O <=> IMP + Diphosphate (R00720, EC 3.6.1.66). Catalysed by XTP/dITP diphosphohydrolase: rdgB.
- Nicotinamide D-ribonucleotide <=> NAD+. ATP + Nicotinamide D-ribonucleotide <=> Diphosphate + NAD+ (R00137, EC 2.7.7.18). Catalysed by nicotinate-nucleotide adenylyltransferase: nadD.
- Deoxycytidine <=> Deoxyuridine. Deoxycytidine + H2O <=> Deoxyuridine + Ammonia (R02485, EC 3.5.4.5). Catalysed by cytidine deaminase: cdd.
- Deoxyuridine <=> dUMP. ATP + Deoxyuridine <=> ADP + dUMP (R02099, EC 2.7.1.21). Catalysed by thymidine kinase: bcCo53_000798.
- beta-D-Fructose 6-phosphate <=> alpha-D-Glucose 6-phosphate. alpha-D-Glucose 6-phosphate <=> beta-D-Fructose 6-phosphate (R02740, EC 5.3.1.9). Catalysed by glucose-6-phosphate isomerase: bcCo53_000733.
- UDP-N-acetylmuramoyl-L-alanine <=> UDP-N-acetylmuramoyl-L-alanyl-D-glutamate. ATP + UDP-N-acetylmuramoyl-L-alanine + D-Glutamate <=> ADP + Orthophosphate + UDP-N-acetylmuramoyl-L-alanyl-D-glutamate (R02783, EC 6.3.2.9). Catalysed by UDP-N-acetylmuramoylalanine--D-glutamate ligase: murD (bcCo53_000582).
- UDP-N-acetylmuramoyl-L-alanyl-gamma-D-glutamyl-L-lysine <=> UDPMurNAc(oyl-L-Ala-D-gamma-Glu-L-Lys-D-Ala-D-Ala). ATP + UDP-N-acetylmuramoyl-L-alanyl-gamma-D-glutamyl-L-lysine + D-Alanyl-D-alanine <=> ADP + Orthophosphate + UDPMurNAc(oyl-L-Ala-D-gamma-Glu-L-Lys-D-Ala-D-Ala) (R04573, EC 6.3.2.10). Catalysed by UDP-N-acetylmuramoyl-tripeptide--D-alanyl-D-alanine ligase: murF.
- UDPMurNAc(oyl-L-Ala-D-gamma-Glu-L-Lys-D-Ala-D-Ala) <=> MurAc(oyl-L-Ala-D-gamma-Glu-L-Lys-D-Ala-D-Ala)-diphospho-undecaprenol. UDPMurNAc(oyl-L-Ala-D-gamma-Glu-L-Lys-D-Ala-D-Ala) + di-trans,poly-cis-Undecaprenyl phosphate <=> UMP + MurAc(oyl-L-Ala-D-gamma-Glu-L-Lys-D-Ala-D-Ala)-diphospho-undecaprenol (R05629, EC 2.7.8.13). Catalysed by phospho-N-acetylmuramoyl-pentapeptide-transferase: bcCo53_000302.
- MurAc(oyl-L-Ala-D-gamma-Glu-L-Lys-D-Ala-D-Ala)-diphospho-undecaprenol <=> Undecaprenyl-diphospho-N-acetylmuramoyl-(N-acetylglucosamine)-L-alanyl-gamma-D-glutamyl-L-lysyl-D-alanyl-D-alanine. MurAc(oyl-L-Ala-D-gamma-Glu-L-Lys-D-Ala-D-Ala)-diphospho-undecaprenol + UDP-N-acetyl-alpha-D-glucosamine <=> Undecaprenyl-diphospho-N-acetylmuramoyl-(N-acetylglucosamine)-L-alanyl-gamma-D-glutamyl-L-lysyl-D-alanyl-D-alanine + UDP (R05662, EC 2.4.1.227). Catalysed by UDP-N-acetylglucosamine--N-acetylmuramyl-(pentapeptide) pyrophosphoryl-undecaprenol N-acetylglucosamine transferase: murG.
- XTP <=> Xanthosine 5'-phosphate. XTP + H2O <=> Xanthosine 5'-phosphate + Diphosphate (R02720, EC 3.6.1.66). Catalysed by XTP/dITP diphosphohydrolase: rdgB.
- 3-Mercaptolactate <=> Mercaptopyruvate. 3-Mercaptolactate + NAD+ <=> Mercaptopyruvate + NADH + H+ (R03104, EC 1.1.1.27). Catalysed by L-lactate dehydrogenase: bcCo53_000085.
- Carbamate <=> Carbamoyl phosphate. ATP + Carbamate <=> ADP + Carbamoyl phosphate (R01395, EC 2.7.2.2). Catalysed by carbamate kinase: arcC.
- Glutaminyl-tRNA <=> L-Glutamyl-tRNA(Gln). Glutaminyl-tRNA + L-Glutamate + Orthophosphate + ADP <=> L-Glutamyl-tRNA(Gln) + L-Glutamine + ATP + H2O (R03905, EC 6.3.5.7). Catalysed by aspartyl-tRNA(Asn)/glutamyl-tRNA(Gln) amidotransferase subunit A: gatA (bcCo53_000337); aspartyl-tRNA(Asn)/glutamyl-tRNA(Gln) amidotransferase subunit B: gatB (bcCo53_000336); aspartyl-tRNA(Asn)/glutamyl-tRNA(Gln) amidotransferase subunit C: gatC (bcCo53_000338).
- L-Selenomethionine <=> Selenomethionyl-tRNA(Met). ATP + L-Selenomethionine + tRNA(Met) <=> AMP + Diphosphate + Selenomethionyl-tRNA(Met) (R04773, EC 6.1.1.10). Catalysed by methionyl-tRNA synthetase: metG (bcCo53_000584).

Other genes on the map:
- bcCo53_000091: V-type ATP synthase subunit B [K02118]
- mrdA (bcCo53_000721): penicillin-binding protein 2 [K05515; EC 3.4.16.4]
- bcCo53_000580: M15 family metallopeptidase [K07260; EC 3.4.17.14]

Name of this pathway: Metabolic pathways - Borrelia coriaceae
KEGG pathway bcoi01100
Class: Pathway map

Modules complete in this genome:
- Adenine ribonucleotide biosynthesis, IMP => ADP,ATP (M00049)
- beta-Oxidation, acyl-CoA synthesis (M00086)
- Glycolysis, core module involving three-carbon compounds (M00002)
- PRPP biosynthesis, ribose-5P => PRPP (M00005)
- Coenzyme A biosynthesis, pantothenate => CoA (M00120)
- Phosphate acetyltransferase-acetate kinase pathway, acetyl-CoA => acetate (M00579)
